Glutamate metabolism;Nitrogen metabolism in Chlamydomonas reinhardtii
Subsystem of Chang2011_MetabolicNetworkReconstruction_ChlamydomonasReinhardtii (WiFuchs/cvmax), a genome-scale metabolic model of Chlamydomonas reinhardtii. It holds 3 reactions and 3 genes.

1. glutamate---ammonia ligase, mitochondria (GALm), EC 6.3.1.2
   ATP + L-Glutamate + Ammonium -> ADP + L-Glutamine + H+ + Phosphate  (mitochondria)

2. glutamate---ammonia ligase, chloroplast (GALh), EC 6.3.1.2
   ATP + L-Glutamate + Ammonium -> ADP + L-Glutamine + H+ + Phosphate  (chloroplast)
   Genes: CRv4_Au5.s12.g3676.t1 or CRv4_Au5.s12.g3677.t1

3. glutamate synthase (NADH) (GLUS), EC 1.4.1.14
   2-Oxoglutarate + L-Glutamine + H+ + NADH -> 2 L-Glutamate + NAD+  (chloroplast)
   Genes: CRv4_Au5.s13.g4905.t1